One subsystem of Path2Models BMID000000141182, a genome-scale metabolic model of Sphaerochaeta pleomorpha (strain ATCC BAA-1885 / DSM 22778 / Grapes): 13 reactions and 15 genes.
The model assigns no subsystems; reactions are grouped by the KEGG pathway of their KEGG reaction, so a group may be only a fragment of its pathway. Arrows are two-way because the pipeline did not curate directions.

reaction | equation | compartment | EC | gene rule | PMID
ATP:L-aspartate 4-phosphotransferase | ATP + L-aspartate(1-) ⇌ 4-phosphonato-L-aspartic acid(2-) + ADP | intracellular | 2.7.2.4 | SpiGrapes_0037 or SpiGrapes_1169 | -
L-Aspartate-4-semialdehyde:NADP+ oxidoreductase (phosphorylating) | H(+) + 4-phosphonato-L-aspartic acid(2-) + NADPH ⇌ L-aspartate 4-semialdehyde + NADP(+) + phosphate | intracellular | 1.2.1.11 | SpiGrapes_2315 | -
L-Homoserine:NAD+ oxidoreductase | H(+) + NADH(2-) + L-aspartate 4-semialdehyde ⇌ L-homoserine zwitterion + NAD(+) | intracellular | 1.1.1.3 | SpiGrapes_0037 | -
L-homoserine:NADP+ oxidoreductase | H(+) + L-aspartate 4-semialdehyde + NADPH ⇌ L-homoserine zwitterion + NADP(+) | intracellular | 1.1.1.3 | SpiGrapes_0037 | -
2,3,4,5-Tetrahydrodipicolinate:NADP+ oxidoreductase | H(+) + NADPH + (S)-2,3-dihydrodipicolinate ⇌ (S)-2,3,4,5-tetrahydrodipicolinate(2-) + NADP(+) | intracellular | 1.3.1.26 | SpiGrapes_0769 | -
LL-2,6-diaminoheptanedioate:2-oxoglutarate aminotransferase | H(+) + H2O + (S)-2,3,4,5-tetrahydrodipicolinate(2-) + L-glutamate ⇌ 2-oxoglutarate + (2S,6S)-2,6-diaminopimelic acid dizwitterion | intracellular | 2.6.1.83 | SpiGrapes_0767 | -
N-Succinyl-L-2,6-diaminoheptanedioate:2-oxoglutarate amino-transferase | L-2-succinylamino-6-oxoheptanedioate(3-) + L-glutamate ⇌ N-(3-carboxylatopropionyl)-LL-2,6-diaminopimelate(2-) + 2-oxoglutarate | intracellular | 2.6.1.17 | SpiGrapes_1786 | -
2,3,4,5-Tetrahydrodipicolinate:NAD+ oxidoreductase | H(+) + NADH(2-) + (S)-2,3-dihydrodipicolinate ⇌ (S)-2,3,4,5-tetrahydrodipicolinate(2-) + NAD(+) | intracellular | 1.3.1.26 | SpiGrapes_0769 | -
L-aspartate-4-semialdehyde hydro-lyase [adding pyruvate and cyclizing; (2S,4S)-4-hydroxy-2,3,4,5-tetrahydrodipicolinate-forming] | pyruvate + L-aspartate 4-semialdehyde ⇌ H(+) + H2O + (4S)-4-hydroxy-2,3,4,5-tetrahydro-(2S)-dipicolinate | intracellular | 4.3.3.-, 4.3.3.7 | SpiGrapes_0541 or SpiGrapes_0768 or SpiGrapes_1705 or SpiGrapes_1718 or SpiGrapes_2648 | -
UDP-N-acetylmuramoyl-L-alanyl-D-glutamyl-meso-2,6-diaminoheptanedioate:D-alanyl-D-alanine ligase(ADP-forming) | H(+) + UDP-N-acetylmuramoyl-L-alanyl-D-glutamyl-6-carboxy-L-lysyl-D-alanyl-D-alanine + ADP + phosphate ⇌ UDP-N-acetylmuramoyl-L-alanyl-D-gamma-glutamyl-meso-2,6-diaminoheptanedioate(4-) + ATP + D-alanyl-D-alanine | intracellular | 6.3.2.10, 6.3.2.15 | SpiGrapes_0595 | -
UDP-N-acetylmuramoyl-L-alanyl-D-glutamate:(L)-meso-2,6-diaminoheptanedioate gamma-ligase (ADP-forming) | H(+) + UDP-N-acetylmuramoyl-L-alanyl-D-gamma-glutamyl-meso-2,6-diaminoheptanedioate(4-) + ADP + phosphate ⇌ ATP + meso-2,6-diaminopimelic acid dizwitterion + UDP-N-acetylmuramoyl-L-alanyl-D-glutamate(4-) | intracellular | 6.3.2.13 | SpiGrapes_3215 | -
meso-2,6-diaminoheptanedioate carboxy-lyase (L-lysine-forming) | H(+) + meso-2,6-diaminopimelic acid dizwitterion ⇌ CO(2) + L-lysinium(1+) | intracellular | 4.1.1.20 | SpiGrapes_0766 | -
2-Hydroxybutane-1,2,4-tricarboxylate hydro-lyase | H2O + but-1-ene-1,2,4-tricarboxylate ⇌ (2R)-homocitrate | intracellular | 4.2.1.114, 4.2.1.36, 4.2.1.79 | SpiGrapes_0678 | -

Subsystem: Lysine biosynthesis